filtered-Reactions.tbl (DriesClose/Validation-PaRMMoSaHN): L-threonine degradation V
Organism: an organism or community that the file does not name
3 reactions.

1. 3-methyl-2-oxobutanoate:NAD+ oxidoreductase (CoA-mehtylpropanoylating) (rxn00899_c0), EC 1.2.1.25
   NAD + CoA + 3-Methyl-2-oxobutanoate -> CO2 + NADH + Isobutyryl-CoA  (cytosol)

2. 4-methyl-2-oxopentanoate:NAD+ oxidoreductase (CoA-mehtylpropanoylating) (rxn01207_c0), EC 1.2.1.25
   NAD + CoA + 4MOP -> CO2 + NADH + Isovaleryl-CoA  (cytosol)

3. (S)-3-methyl-2-oxopentanoate:NAD+ 2-oxidoreductase (CoA-methylbutanoylating) (rxn02269_c0), EC 1.2.1.25
   NAD + CoA + 3MOP -> CO2 + NADH + 2-Methylbutyryl-CoA  (cytosol)